EMBL GEMs Roseburia hominis A2 183: Cysteine Metabolism
Organism: Roseburia hominis A2 183
10 reactions and 8 genes.
The model file names no subsystems; reactions are grouped by the subsystem or pathway that their identifiers have in BiGG, VMH, KEGG or MetaCyc, so a group may be only a fragment of its pathway.

1. Alanyl aminopeptidase (cys-gly), EC 3.4.13.18
   Cys-Gly + H2O -> L-Cysteine + Glycine  (cytosol)
   Genes: WP_014079087.1 or WP_014079630.1

2. Cysteine synthase  Thiosulfate, EC 2.5.1.47, 2.5.1.49, 4.2.99.8
   O-Acetyl-L-serine + Reduced thioredoxin + Thiosulfate <-> Acetate + L-Cysteine + H+ + Sulfite + Oxidized thioredoxin  (cytosol)
   Genes: WP_014081038.1

3. Cysteine Desulfhydrase, EC 4.4.1.8
   L-Cysteine + H2O -> Hydrogen sulfide + Ammonium + Pyruvate  (cytosol)
   Genes: WP_044024979.1

4. Cysteine synthase, EC 2.5.1.65
   O-Acetyl-L-serine + Hydrogen sulfide -> Acetate + L-Cysteine + H+  (cytosol)
   Genes: WP_014081038.1

5. Cysteine desulfurase
   L-Cysteine -> L-Alanine + Sulfur  (cytosol)
   Genes: WP_014079189.1

6. Cysteine synthase, EC 2.5.1.47, 2.5.1.65
   O-Acetyl-L-serine + Hydrogen sulfide -> Acetate + L-Cysteine  (cytosol)
   Genes: WP_014081038.1

7. Sulfite reductase  NADPH2, EC 1.8.1.2
   5 H+ + 3 NADPH + Sulfite -> 3 H2O + Hydrogen sulfide + 3 NADP+  (cytosol)

8. Sulfate adenyltransferase, EC 2.7.7.4
   ATP + GTP + H2O + Sulfate -> Adenosine 5'-phosphosulfate + GDP + Phosphate + Diphosphate  (cytosol)
   Genes: WP_014078427.1

9. Serine O-acetyltransferase, EC 2.3.1.30
   Acetyl-CoA + L-Serine <-> O-Acetyl-L-serine + CoA  (cytosol)
   Genes: WP_044024987.1

10. O-acetyl-L-serine sulfhydrylase, EC 2.5.1.47
   O-Acetyl-L-serine + Thiosulfate -> Acetate + S-Sulfo-L-cysteine  (cytosol)
   Genes: WP_014079545.1 or WP_014081038.1